Pathway: Histidine metabolism - Staphylococcus aureus subsp. aureus JH1 (MRSA/VSSA)
KEGG pathway sah00340
Organism: Staphylococcus aureus subsp. aureus JH1 (MRSA/VSSA) (Prokaryotes > Bacteria > Bacilli > Staphylococcus)
Derived from the reference map by orthology, which does not show that the pathway is active here.
Class: Metabolism > Amino acid metabolism

Histidine degradation, histidine => N-formiminoglutamate => glutamate (module M00045, complete in this genome)
1) L-Histidine => Urocanate. L-Histidine <=> Urocanate + Ammonia (R01168, EC 4.3.1.3). Catalysed by histidine ammonia-lyase: SaurJH1_0008.
2) Urocanate => 4-Imidazolone-5-propanoate. 4-Imidazolone-5-propanoate <=> Urocanate + H2O (R02914, EC 4.2.1.49). Catalysed by urocanate hydratase: SaurJH1_2399.
3) 4-Imidazolone-5-propanoate => N-Formimino-L-glutamate. 4-Imidazolone-5-propanoate + H2O <=> N-Formimino-L-glutamate (R02288, EC 3.5.2.7). Catalysed by imidazolonepropionase: SaurJH1_2398.
4) N-Formimino-L-glutamate => N-Formyl-L-glutamate. Reaction R02286. No gene is listed for this step.
5) N-Formyl-L-glutamate => L-Glutamate. Reaction R00525. No gene is listed for this step.
Alternative to steps 4-5: N-Formimino-L-glutamate => L-Glutamate. N-Formimino-L-glutamate + H2O <=> L-Glutamate + Formamide (R02285, EC 3.5.3.8). Catalysed by formiminoglutamase: SaurJH1_2402.

Histidine biosynthesis, PRPP => histidine (module M00026, partly present)
1) 5-Phospho-alpha-D-ribose 1-diphosphate <=> 1-(5-Phospho-D-ribosyl)-ATP. 1-(5-Phospho-D-ribosyl)-ATP + Diphosphate <=> ATP + 5-Phospho-alpha-D-ribose 1-diphosphate (R01071, EC 2.4.2.17). Catalysed by ATP phosphoribosyltransferase: SaurJH1_2760.
2) 1-(5-Phospho-D-ribosyl)-ATP => Phosphoribosyl-AMP. 1-(5-Phospho-D-ribosyl)-ATP + H2O <=> Phosphoribosyl-AMP + Diphosphate (R04035, EC 3.6.1.31). Catalysed by phosphoribosyl-AMP cyclohydrolase / phosphoribosyl-ATP pyrophosphohydrolase: SaurJH1_2753.
3) Phosphoribosyl-AMP => 5-(5-Phospho-D-ribosylaminoformimino)-1-(5-phosphoribosyl)-imidazole-4-carboxamide. Phosphoribosyl-AMP + H2O <=> 5-(5-Phospho-D-ribosylaminoformimino)-1-(5-phosphoribosyl)-imidazole-4-carboxamide (R04037, EC 3.5.4.19). Catalysed by phosphoribosyl-AMP cyclohydrolase / phosphoribosyl-ATP pyrophosphohydrolase: SaurJH1_2753.
4) 5-(5-Phospho-D-ribosylaminoformimino)-1-(5-phosphoribosyl)-imidazole-4-carboxamide <=> N-(5'-Phospho-D-1'-ribulosylformimino)-5-amino-1-(5''-phospho-D-ribosyl)-4-imidazolecarboxamide (R04640, EC 5.3.1.16). Catalysed by phosphoribosylformimino-5-aminoimidazole carboxamide ribotide isomerase: SaurJH1_2755.
5) N-(5'-Phospho-D-1'-ribulosylformimino)-5-amino-1-(5''-phospho-D-ribosyl)-4-imidazolecarboxamide => D-erythro-1-(Imidazol-4-yl)glycerol 3-phosphate. N-(5'-Phospho-D-1'-ribulosylformimino)-5-amino-1-(5''-phospho-D-ribosyl)-4-imidazolecarboxamide + L-Glutamine <=> D-erythro-1-(Imidazol-4-yl)glycerol 3-phosphate + 1-(5'-Phosphoribosyl)-5-amino-4-imidazolecarboxamide + L-Glutamate (R04558, EC 4.3.2.10). Catalysed by imidazole glycerol-phosphate synthase subunit HisF: SaurJH1_2754; imidazole glycerol-phosphate synthase subunit HisH: SaurJH1_2756.
6) D-erythro-1-(Imidazol-4-yl)glycerol 3-phosphate => 3-(Imidazol-4-yl)-2-oxopropyl phosphate. D-erythro-1-(Imidazol-4-yl)glycerol 3-phosphate <=> 3-(Imidazol-4-yl)-2-oxopropyl phosphate + H2O (R03457, EC 4.2.1.19). Catalysed by imidazoleglycerol-phosphate dehydratase: SaurJH1_2757.
7) 3-(Imidazol-4-yl)-2-oxopropyl phosphate <=> L-Histidinol phosphate. L-Histidinol phosphate + 2-Oxoglutarate <=> 3-(Imidazol-4-yl)-2-oxopropyl phosphate + L-Glutamate (R03243, EC 2.6.1.9). Catalysed by histidinol-phosphate aminotransferase: SaurJH1_2758, SaurJH1_0764.
8) L-Histidinol phosphate => L-Histidinol. Reaction R03013. No gene is listed for this step.
9) L-Histidinol => L-Histidinal. L-Histidinol + NAD+ <=> L-Histidinal + NADH + H+ (R03012, EC 1.1.1.23). Catalysed by histidinol dehydrogenase: SaurJH1_2759.
10) L-Histidinal => L-Histidine. L-Histidinal + H2O + NAD+ <=> L-Histidine + NADH + H+ (R01163, EC 1.1.1.23). Catalysed by histidinol dehydrogenase: SaurJH1_2759.

Further reactions
Imidazole-4-acetaldehyde => Imidazole-4-acetate. Imidazole-4-acetaldehyde + NAD+ + H2O <=> Imidazole-4-acetate + NADH + H+ (R04065, EC 1.2.1.3). Catalysed by aldehyde dehydrogenase (NAD+): SaurJH1_2196, SaurJH1_0158.

Modules complete in this genome
Histidine degradation, histidine => N-formiminoglutamate => glutamate (M00045)
